Automatic model generated with PRIAM (SantosRAC/UNICAMP_RACSMaster): Glyoxylate and dicarboxylate metabolism
Organism: an organism or community that the file does not name
6 reactions and 11 genes.
The model file names no subsystems; reactions are grouped by the subsystem or pathway that their identifiers have in BiGG, VMH, KEGG or MetaCyc, so a group may be only a fragment of its pathway.

- Glycolaldehyde + H2O + NAD+ => Glycolate + NADH + 2 H+ in the UNK_COMP. glycolaldehyde:NAD+ oxidoreductase, encoded by evm_model_KI545861_1_41 or evm_model_KI545895_1_186 or evm_model_KI545894_1_251.
- Glycolate + NADP+ <=> Glyoxylate + NADPH + H+ in the UNK_COMP. Glycolate:NADP+ oxidoreductase, encoded by evm_model_KI545873_1_350.
- Isocitrate <=> Succinate + Glyoxylate in the UNK_COMP. Isocitrate glyoxylate-lyase, encoded by evm_model_KI545862_1_461 or evm_model_KI545855_1_27.
- 10-Formyltetrahydrofolate + H2O => Formate + Tetrahydrofolate in the UNK_COMP. 10-Formyltetrahydrofolate amidohydrolase, encoded by evm_model_KI545851_1_248.
- Formate + NAD+ <=> H+ + NADH + CO2 in the UNK_COMP. Formate:NAD+ oxidoreductase, encoded by evm_model_KI545858_1_89.
- Tetrahydrofolate + NAD+ + Glycine <=> H+ + NADH + Ammonia + CO2 + 5,10-Methylenetetrahydrofolate in the UNK_COMP. glycine synthase, encoded by evm_model_KI545855_1_145 or evm_model_KI545851_1_449 or evm_model_KI545884_1_352.